fatty acid beta-oxidation I in an organism or community that the file does not name
Subsystem of NM10 (wtscott31/megasphaera-mjr8396c-gem), a genome-scale metabolic model of an organism or community that the file does not name. It holds 60 reactions and 4 genes.

- CoA + 3-Oxoadipyl-CoA → Acetyl-CoA + Succinyl-CoA in the cytosol. Succinyl-CoA:acetyl-CoA C-acyltransferase (EC 2.3.1.16, 2.3.1.9), encoded by APHY01000020_1_43 or APHY01000020_1_44. KEGG R00829; MetaNetX MNXR94967.
- Acetyl-CoA + Propionyl-CoA ⇌ CoA + 2-Methylacetoacetyl-CoA in the cytosol. acetyl-CoA:propanoyl-CoA 2-C-acetyltransferase (EC 2.3.1.16, 2.3.1.9), encoded by APHY01000020_1_43 or APHY01000020_1_44. KEGG R00927; MetaNetX MNXR95195.
- Acetyl-CoA + Butyryl-CoA ⇌ CoA + 3-Oxohexanoyl-CoA in the cytosol. butanoyl-CoA:acetyl-CoA C-butanoyltransferase (EC 2.3.1.16, 2.3.1.9), encoded by APHY01000020_1_43 or APHY01000020_1_44. KEGG R01177; MetaNetX MNXR95196.
- NAD + (S)-Hydroxyhexanoyl-CoA ⇌ H+ + NADH + 3-Oxohexanoyl-CoA in the cytosol. (S)-Hydroxyhexanoyl-CoA:NAD+ oxidoreductase (EC 1.1.1.35), encoded by APHY01000015_1_21. KEGG R04748; MetaNetX MNXR100543.
- Acetyl-CoA + Octanoyl-CoA ⇌ CoA + 3-Oxodecanoyl-CoA in the cytosol. Octanoyl-CoA:acetyl-CoA C-acyltransferase (EC 2.3.1.16, 2.3.1.9), encoded by APHY01000020_1_43 or APHY01000020_1_44. KEGG R03778; MetaNetX MNXR95198.
- NAD + (S)-Hydroxydecanoyl-CoA ⇌ H+ + NADH + 3-Oxodecanoyl-CoA in the cytosol. (S)-Hydroxydecanoyl-CoA:NAD+ oxidoreductase (EC 1.1.1.35), encoded by APHY01000015_1_21. KEGG R04743; MetaNetX MNXR100545.
- Acetyl-CoA + Myristoyl-CoA ⇌ CoA + 3-Oxopalmitoyl-CoA in the cytosol. myristoyl-CoA:acetylCoA C-myristoyltransferase (EC 2.3.1.16, 2.3.1.9), encoded by APHY01000020_1_43 or APHY01000020_1_44. KEGG R03991; MetaNetX MNXR95203.
- NAD + (S)-3-Hydroxyhexadecanoyl-CoA ⇌ H+ + NADH + 3-Oxopalmitoyl-CoA in the cytosol. (S)-3-Hydroxyhexadecanoyl-CoA:NAD+ oxidoreductase (EC 1.1.1.35), encoded by APHY01000015_1_21. KEGG R04737; MetaNetX MNXR100548.
- Acetyl-CoA + Decanoyl-CoA ⇌ CoA + 3-Oxododecanoyl-CoA in the cytosol. Decanoyl-CoA:acetyl-CoA C-acyltransferase (EC 2.3.1.16, 2.3.1.9), encoded by APHY01000020_1_43 or APHY01000020_1_44. KEGG R04742; MetaNetX MNXR95200.
- NAD + (S)-3-Hydroxydodecanoyl-CoA ⇌ H+ + NADH + 3-Oxododecanoyl-CoA in the cytosol. (S)-3-Hydroxydodecanoyl-CoA:NAD+ oxidoreductase (EC 1.1.1.35), encoded by APHY01000015_1_21. KEGG R04741; MetaNetX MNXR100546.
- Acetyl-CoA + Hexanoyl-CoA ⇌ CoA + 3-Oxooctanoyl-CoA in the cytosol. Hexanoyl-CoA:acetyl-CoA C-acyltransferase (EC 2.3.1.16, 2.3.1.9), encoded by APHY01000020_1_43 or APHY01000020_1_44. KEGG R04747; MetaNetX MNXR109092.
- NAD + (S)-Hydroxyoctanoyl-CoA ⇌ H+ + NADH + 3-Oxooctanoyl-CoA in the cytosol. (S)-Hydroxyoctanoyl-CoA:NAD+ oxidoreductase (EC 1.1.1.35), encoded by APHY01000015_1_21. KEGG R04745; MetaNetX MNXR100544.
- CoA + Benzoyl acetyl-CoA ⇌ H+ + Acetyl-CoA + Benzoyl-CoA in the cytosol. rxn03796 (EC 2.3.1.16, 2.3.1.9), encoded by APHY01000020_1_43 or APHY01000020_1_44. KEGG R05506; MetaNetX MNXR109642.
- Acetyl-CoA + Acyl-CoA ⇌ CoA + 3-Oxoacyl-CoA in the cytosol. Acyl-CoA:acetyl-CoA C-acyltransferase (EC 2.3.1.16, 2.3.1.9), encoded by APHY01000020_1_43 or APHY01000020_1_44. KEGG R00391; MetaNetX MNXR100928.
- NAD + (S)-3-Hydroxyacyl-CoA ⇌ H+ + NADH + 3-Oxoacyl-CoA in the cytosol. (3S)-3-Hydroxyacyl-CoA:NAD+ oxidoreductase (EC 1.1.1.35), encoded by APHY01000015_1_21. KEGG R01778; MetaNetX MNXR100551.
- Acetyl-CoA + Lauroyl-CoA ⇌ CoA + 3-Oxotetradecanoyl-CoA in the cytosol. Lauroyl-CoA:acetyl-CoA C-acyltransferase (EC 2.3.1.16, 2.3.1.9), encoded by APHY01000020_1_43 or APHY01000020_1_44. KEGG R03858; MetaNetX MNXR95201.
- H+ + NADH + 3-Oxotetradecanoyl-CoA → NAD + (S)-3-Hydroxytetradecanoyl-CoA in the cytosol. (S)-3-Hydroxytetradecanoyl-CoA:NAD+ oxidoreductase (EC 1.1.1.35), encoded by APHY01000015_1_21. KEGG R04739; MetaNetX MNXR100547.
- (S)-3-Hydroxytetradecanoyl-CoA ⇌ H2O + (2E)-Tetradecenoyl-CoA in the cytosol. (S)-3-Hydroxytetradecanoyl-CoA hydro-lyase (EC 4.2.1.74), encoded by APHY01000015_1_22. KEGG R04740; MetaNetX MNXR97891.
- Acetyl-CoA + OPC6-CoA ⇌ CoA + 3-Oxo-OPC8-CoA in the cytosol. rxn07681 (EC 2.3.1.16, 2.3.1.9), encoded by APHY01000020_1_43 or APHY01000020_1_44. KEGG R07891; MetaNetX MNXR111474.
- NAD + 3-Hydroxy-OPC8-CoA ⇌ H+ + NADH + 3-Oxo-OPC8-CoA in the cytosol. rxn07680 (EC 1.1.1.35), encoded by APHY01000015_1_21. KEGG R07890; MetaNetX MNXR111473.
- Acetyl-CoA + OPC4-CoA ⇌ CoA + 3-Oxo-OPC6-CoA in the cytosol. rxn07685 (EC 2.3.1.16, 2.3.1.9), encoded by APHY01000020_1_43 or APHY01000020_1_44. KEGG R07895; MetaNetX MNXR111478.
- NAD + 3-Hydroxy-OPC6-CoA ⇌ H+ + NADH + 3-Oxo-OPC6-CoA in the cytosol. rxn07684 (EC 1.1.1.35), encoded by APHY01000015_1_21. KEGG R07894; MetaNetX MNXR111477.
- Acetyl-CoA + (+)-7-Isojasmonic acid CoA ⇌ CoA + 3-Oxo-OPC4-CoA in the cytosol. rxn07689 (EC 2.3.1.16, 2.3.1.9), encoded by APHY01000020_1_43 or APHY01000020_1_44. KEGG R07899; MetaNetX MNXR111482.
- NAD + 3-Hydroxy-OPC4-CoA ⇌ H+ + NADH + 3-Oxo-OPC4-CoA in the cytosol. rxn07688 (EC 1.1.1.35), encoded by APHY01000015_1_21. KEGG R07898; MetaNetX MNXR111481.
- Acetyl-CoA + (4Z,7Z,10Z,13Z,16Z,19Z)-Docosahexaenoyl-CoA ⇌ CoA + (6Z,9Z,12Z,15Z,18Z,21Z)-3-Oxotetracosahexa-6,9,12,15,18,21-enoyl-CoA in the cytosol. rxn07727 (EC 2.3.1.16, 2.3.1.9), encoded by APHY01000020_1_43 or APHY01000020_1_44. KEGG R07937; MetaNetX MNXR111520.
- Acetyl-CoA + (4Z,7Z,10Z,13Z,16Z)-Docosapentaenoyl-CoA ⇌ CoA + (6Z,9Z,12Z,15Z,18Z)-3-Oxotetracosapenta-6,9,12,15,18-enoyl-CoA in the cytosol. rxn07743 (EC 2.3.1.16, 2.3.1.9), encoded by APHY01000020_1_43 or APHY01000020_1_44. KEGG R07953; MetaNetX MNXR111536.
- CoA + 7-Methyl-3-oxo-6-octenoyl-CoA ⇌ Acetyl-CoA + 5-Methylhex-4-enoyl-CoA in the cytosol. 7-methyl-3-oxo-6-octenoyl-CoA:acetyl-CoA C-acyltransferase (EC 2.3.1.16, 2.3.1.9), encoded by APHY01000020_1_43 or APHY01000020_1_44. KEGG R08091; MetaNetX MNXR111670.
- CoA + 5-Methyl-3-oxo-4-hexenoyl-CoA ⇌ H+ + Acetyl-CoA + Dimethylacryloyl-CoA in the cytosol. 3-methylcrotonyl-CoA:acetyl-CoA C-acyltransferase (EC 2.3.1.16, 2.3.1.9), encoded by APHY01000020_1_43 or APHY01000020_1_44. KEGG R08095; MetaNetX MNXR111674.
- 3-Hydroxyisovaleryl-CoA ⇌ H+ + H2O + Dimethylacryloyl-CoA in the cytosol. 3-Hydroxyisopentyl-CoA hydro-lyase (EC 4.2.1.17), encoded by APHY01000015_1_22. KEGG R04137; MetaNetX MNXR97882.
- NAD + (S)-3-Hydroxybutyryl-CoA ⇌ H+ + NADH + Acetoacetyl-CoA in the cytosol. (S)-3-Hydroxybutanoyl-CoA:NAD+ oxidoreductase (EC 1.1.1.35), encoded by APHY01000015_1_21. KEGG R01975; MetaNetX MNXR100541.
- 3-Hydroxypropanoyl-CoA ⇌ H2O + Acrylyl-CoA in the cytosol. 3-Hydroxypropionyl-CoA hydro-lyase (EC 4.2.1.116), encoded by APHY01000015_1_22. KEGG R03045; MetaNetX MNXR100691.
- (S)-3-Hydroxydodecanoyl-CoA ⇌ H2O + (2E)-Dodecenoyl-CoA in the cytosol. (S)-3-Hydroxydodecanoyl-CoA hydro-lyase (EC 4.2.1.74), encoded by APHY01000015_1_22. KEGG R04170; MetaNetX MNXR97890.
- 2-methyl-3-hydroxy-butyryl-CoA ⇌ H2O + Tiglyl-CoA in the cytosol. (2S,3S)-3-Hydroxy-2-methylbutanoyl-CoA hydro-liase (EC 4.2.1.150), encoded by APHY01000015_1_22. KEGG R04204; MetaNetX MNXR97894.
- H+ + H2O + Tiglyl-CoA ⇌ 3-Hydroxy-2-methyl-butyryl-CoA in the cytosol. Enoyl-CoA-hydratase-1 (EC 4.2.1.17), encoded by APHY01000015_1_22.
- H2O + Methacrylyl-CoA ⇌ (S)-3-Hydroxyisobutyryl-CoA in the cytosol. (S)-3-Hydroxyisobutyryl-CoA hydro-lyase (EC 4.2.1.150), encoded by APHY01000015_1_22. MetaNetX MNXR97885.
- (S)-3-Hydroxyhexadecanoyl-CoA ⇌ H2O + (2E)-Hexadecenoyl-CoA in the cytosol. (S)-3-Hydroxyhexadecanoyl-CoA hydro-lyase (EC 4.2.1.74), encoded by APHY01000015_1_22. KEGG R04738; MetaNetX MNXR97892.
- (S)-Hydroxydecanoyl-CoA ⇌ H2O + (2E)-Decenoyl-CoA in the cytosol. (S)-Hydroxydecanoyl-CoA hydro-lyase (EC 4.2.1.74), encoded by APHY01000015_1_22. KEGG R04744; MetaNetX MNXR97889.
- (S)-Hydroxyoctanoyl-CoA ⇌ H2O + (2E)-Octenoyl-CoA in the cytosol. (S)-Hydroxyoctanoyl-CoA hydro-lyase (EC 4.2.1.74), encoded by APHY01000015_1_22. KEGG R04746; MetaNetX MNXR97888.
- (S)-Hydroxyhexanoyl-CoA ⇌ H2O + (2E)-Hexenoyl-CoA in the cytosol. (S)-Hydroxyhexanoyl-CoA hydro-lyase (EC 4.2.1.74), encoded by APHY01000015_1_22. KEGG R04749; MetaNetX MNXR97886.
- NAD + 3alpha,7alpha,24-Trihydroxy-5beta-cholestanoyl-CoA ⇌ H+ + NADH + 3alpha,7alpha-Dihydroxy-5beta-24-oxocholestanoyl-CoA in the cytosol. 3alpha,7alpha,24-trihydroxy-5beta-cholestanoyl-CoA:NAD+ oxidoreductase (EC 1.1.1.35), encoded by APHY01000015_1_21. KEGG R04810; MetaNetX MNXR109134.
- CoA + 3alpha,7alpha-Dihydroxy-5beta-24-oxocholestanoyl-CoA → Propionyl-CoA + Chenodeoxyglycocholoyl-CoA in the cytosol. acetyl-CoA C-acyltransferase, putative / 3-ketoacyl-CoA thiolase, putative (EC 2.3.1.16, 2.3.1.9), encoded by APHY01000020_1_43 or APHY01000020_1_44.
- NAD + 3alpha,7alpha,12alpha,24-Tetrahydroxy-5beta-cholestanoyl-CoA ⇌ H+ + NADH + 3alpha,7alpha,12alpha-Trihydroxy-5beta-24-oxocholestanoyl-CoA in the cytosol. 3alpha,7alpha,12alpha,24-tetrahydroxy-5beta-cholestanoyl-CoA:NAD+ oxidoreductase (EC 1.1.1.35), encoded by APHY01000015_1_21. KEGG R04812; MetaNetX MNXR109136.
- NAD + (24R,25R)-3alpha,7alpha,12alpha,24-Tetrahydroxy-5beta-cholestan-26- oyl-CoA ⇌ H+ + NADH + 3alpha,7alpha,12alpha-Trihydroxy-5beta-24-oxocholestanoyl-CoA in the cytosol. 3alpha,7alpha,12alpha,24-tetrahydroxy-5beta-cholestanoyl-CoA:NAD+ oxidoreductase (EC 1.1.1.35), encoded by APHY01000015_1_21.
- NAD + (Hydroxymethylphenyl)succinyl-CoA ⇌ H+ + NADH + Benzoylsuccinyl-CoA in the cytosol. (3S)-3-Hydroxyacyl-CoA:NAD+ oxidoreductase (EC 1.1.1.35), encoded by APHY01000015_1_21. KEGG R05575; MetaNetX MNXR109693.
- H2O + cis-2-Methyl-5-isopropylhexa-2,5-dienoyl-CoA ⇌ 3-Hydroxy-2,6-dimethyl-5-methylene-heptanoyl-CoA in the cytosol. cis-2-Methyl-5-isopropylhexa-2,5-dienoyl-CoA hydro-lyase (EC 4.2.1.17), encoded by APHY01000015_1_22. KEGG R06411; MetaNetX MNXR110228.
- H2O + trans-2-Methyl-5-isopropylhexa-2,5-dienoyl-CoA ⇌ 3-Hydroxy-2,6-dimethyl-5-methylene-heptanoyl-CoA in the cytosol. trans-2-Methyl-5-isopropylhexa-2,5-dienoyl-CoA hydro-lyase (EC 4.2.1.17), encoded by APHY01000015_1_22. KEGG R06412; MetaNetX MNXR110229.
- H+ + NADH + 3-Oxoadipyl-CoA → NAD + (3S)-3-Hydroxyadipyl-CoA in the cytosol. (S)-3-hydroxyacyl-CoA:NAD+ oxidoreductase (EC 1.1.1.35), encoded by APHY01000015_1_21. KEGG R06941; MetaNetX MNXR100555.
- H2O + 5-Carboxy-2-pentenoyl-CoA ⇌ H+ + (3S)-3-Hydroxyadipyl-CoA in the cytosol. (3S)-3-hydroxyacyl-CoA hydro-lyase (EC 4.2.1.17), encoded by APHY01000015_1_22. MetaNetX MNXR110666.
- (S)-3-Hydroxyacyl-CoA ⇌ H2O + trans-2-Enoyl-CoA in the cytosol. (3S)-3-Hydroxyacyl-CoA hydro-lyase (EC 4.2.1.74), encoded by APHY01000015_1_22. KEGG R02685; MetaNetX MNXR107667.
- (R)-3-Hydroxyacyl-CoA ⇌ H2O + cis-2,3-Dehydroacyl-CoA in the cytosol. (3R)-3-Hydroxyacyl-CoA hydro-lyase (EC 4.2.1.17), encoded by APHY01000015_1_22. KEGG R03224; MetaNetX MNXR108030.
- 3-Hydroxy-OPC8-CoA ⇌ H2O + trans-2-Enoyl-OPC8-CoA in the cytosol. rxn07679 (EC 4.2.1.74), encoded by APHY01000015_1_22. KEGG R07889; MetaNetX MNXR111472.
- 3-Hydroxy-OPC6-CoA ⇌ H2O + trans-2-Enoyl-OPC6-CoA in the cytosol. rxn07683 (EC 4.2.1.74), encoded by APHY01000015_1_22. KEGG R07893; MetaNetX MNXR111476.
- 3-Hydroxy-OPC4-CoA ⇌ H2O + trans-2-Enoyl-OPC4-CoA in the cytosol. rxn07687 (EC 4.2.1.74), encoded by APHY01000015_1_22. KEGG R07897; MetaNetX MNXR111480.
- H2O + (2E)-5-Methylhexa-2,4-dienoyl-CoA ⇌ 3-Hydroxy-5-methylhex-4-enoyl-CoA in the cytosol. 3-hydroxy-5-methylhex-4-enoyl-CoA hydro-lyase (EC 4.2.1.17), encoded by APHY01000015_1_22. KEGG R08093; MetaNetX MNXR111672.
- NAD + 3-Hydroxy-5-methylhex-4-enoyl-CoA ⇌ H+ + NADH + 5-Methyl-3-oxo-4-hexenoyl-CoA in the cytosol. 3-hydroxy-5-methylhex-4-enoyl-CoA:NAD+ oxidoreductase (EC 1.1.1.35), encoded by APHY01000015_1_21. KEGG R08094; MetaNetX MNXR111673.
- (S)-3-Hydroxyoctadecanoyl-CoA ⇌ H2O + (2E)-Octadecenoyl-CoA in the cytosol. 3-hydroxyacyl-CoA dehydratase (3-hydroxyoctadecanoyl-CoA) (EC 4.2.1.17), encoded by APHY01000015_1_22.
- NAD + (S)-3-Hydroxyoctadecanoyl-CoA → H+ + NADH + 3-Oxostearoyl-CoA in the cytosol. 3-hydroxyacyl-CoA dehydrogenase (3-oxooctadecanoyl-CoA) (EC 1.1.1.35), encoded by APHY01000015_1_21.
- CoA + 3-Oxostearoyl-CoA → H+ + Acetyl-CoA + Palmitoyl-CoA in the cytosol. 3-ketoacyl-CoA thiolase (EC 2.3.1.16, 2.3.1.9), encoded by APHY01000020_1_43 or APHY01000020_1_44.
- H+ + H2O + Methacrylyl-CoA ⇌ 3-Hydroxyisobutyryl-CoA in the cytosol. Enoyl-CoA hydratase (EC 4.2.1.17), encoded by APHY01000015_1_22.
- NAD + (2R)-3-hydroxy-2-methylpropanoate ⇌ H+ + NADH + (2S)-2-methyl-3-oxopropanoate in the cytosol. 3-Hydroxy-2-methylpropanoate:NAD+ oxidoreductase (EC 1.1.1.35), encoded by APHY01000015_1_21.

Genes: APHY01000020_1_43, APHY01000020_1_44, APHY01000015_1_21, APHY01000015_1_22